Glycolysis / Gluconeogenesis in Corynebacterium glutamicum ATCC 13032
Subsystem of Corynebacterium glutamicum ATCC 13032 (ModelSEED/ProjectNotebooks), a genome-scale metabolic model of Corynebacterium glutamicum ATCC 13032. It holds 18 reactions and 18 genes.
The model file names no subsystems; reactions are grouped by the subsystem or pathway that their identifiers have in BiGG, VMH, KEGG or MetaCyc, so a group may be only a fragment of its pathway.

- Glucose-1-phosphate <=> D-glucose-6-phosphate in the cytosol. alpha-D-Glucose 1-phosphate 1,6-phosphomutase (EC 5.4.2.2, 5.4.2.5), encoded by GAP.
- D-glucose-6-phosphate <=> beta-D-Glucose 6-phosphate in the cytosol. alpha-D-Glucose 6-phosphate ketol-isomerase (EC 5.1.3.15, 5.3.1.9), encoded by peg_901.
- H2O + Salicin-6P <=> beta-D-Glucose 6-phosphate + Saligenin in the cytosol. Salicin 6-phosphate glucohydrolase (EC 3.2.1.86), encoded by peg_2745.
- Arbutin-6P + H2O <=> beta-D-Glucose 6-phosphate + Quinol in the cytosol. Arbutin 6-phosphate glucohydrolase (EC 3.2.1.86), encoded by peg_2745.
- beta-D-Glucose 6-phosphate <=> D-fructose-6-phosphate in the cytosol. beta-D-Glucose 6-phosphate ketol-isomerase (EC 5.3.1.9), encoded by peg_901.
- beta-D-Glucose + ATP <=> beta-D-Glucose 6-phosphate + ADP in the cytosol. ATP:D-glucose 6-phosphotransferase (EC 2.7.1.1, 2.7.1.2), encoded by peg_2037.
- Oxaloacetate + H+ + GTP => Phosphoenolpyruvate + CO2 + GDP in the cytosol. GTP:oxaloacetate carboxy-lyase (transphosphorylating) (EC 4.1.1.32), encoded by peg_2765.
- Pyruvate + ATP <=> Phosphoenolpyruvate + ADP in the cytosol. ATP:pyruvate O2-phosphotransferase (EC 2.7.1.40), encoded by peg_1747.
- 2-Phospho-D-glycerate <=> Phosphoenolpyruvate + H2O in the cytosol. 2-Phospho-D-glycerate hydro-lyase (EC 4.2.1.11), encoded by peg_859.
- Acetaldehyde + NAD + H2O => NADH + 2 H+ + Acetate in the cytosol. Acetaldehyde:NAD+ oxidoreductase (EC 1.2.1.3, 1.2.1.5), encoded by peg_1879.
- 2-Phospho-D-glycerate <=> 3-Phosphoglycerate in the cytosol. 2-Phospho-D-glycerate 2,3-phosphomutase (EC 5.4.2.1, 5.4.2.11, 5.4.2.12), encoded by peg_438.
- ATP + H+ + 3-Phosphoglycerate <=> ADP + 1,3-Bisphospho-D-glycerate in the cytosol. ATP:3-phospho-D-glycerate 1-phosphotransferase (EC 2.7.2.3), encoded by peg_2023.
- NADPH + 1,3-Bisphospho-D-glycerate => NADP + Glyceraldehyde3-phosphate + Phosphate in the cytosol. D-Glyceraldehyde-3-phosphate:NADP+ oxidoreductase(phosphorylating) (EC 1.2.1.13, 1.2.1.59), encoded by peg_824.
- NAD + Glyceraldehyde3-phosphate + Phosphate <=> NADH + 1,3-Bisphospho-D-glycerate in the cytosol. D-Glyceraldehyde-3-phosphate:NAD+ oxidoreductase(phosphorylating) (EC 1.2.1.12, 1.2.1.59), encoded by peg_2024.
- Glyceraldehyde3-phosphate <=> Glycerone-phosphate in the cytosol. D-Glyceraldehyde-3-phosphate ketol-isomerase (EC 5.3.1.1), encoded by peg_2022 or peg_200.
- NAD + L-Lactate <=> NADH + Pyruvate + H+ in the cytosol. (S)-Lactate:NAD+ oxidoreductase (EC 1.1.1.27), encoded by peg_2810.
- TPP + Pyruvate + H+ => 2-Hydroxyethyl-ThPP + CO2 in the cytosol. pyruvate:thiamin diphosphate acetaldehydetransferase (EC 1.2.4.1, 2.2.1.6, 4.1.1.1), encoded by peg_1223 or peg_1222 or peg_2140.
- 2-Hydroxyethyl-ThPP + Lipoamide <=> TPP + S-Acetyldihydrolipoamide in the cytosol. 2-(alpha-Hydroxyethyl)thiamine diphosphate:lipoamide (EC 1.2.4.1), encoded by peg_2140.

Genes: GAP, peg_824, peg_2024, peg_2765, peg_1879, peg_2022, peg_200, peg_1747, peg_2140, peg_2745, peg_901, peg_859, peg_1223, peg_1222, peg_2023, peg_438, peg_2810, peg_2037